# Metabolic pathways - Bifidobacterium dentium Bd1 (part 2 of 4)
KEGG pathway bde01100
Organism: Bifidobacterium dentium Bd1 (Prokaryotes > Bacteria > Actinomycetota > Bifidobacterium)
Derived from the reference map by orthology, which does not show that the pathway is active here.

Serine biosynthesis, glycerate-3P => serine (module M00020, complete in this genome):
1. 3-Phospho-D-glycerate <=> 3-Phosphonooxypyruvate. 3-Phospho-D-glycerate + NAD+ <=> 3-Phosphonooxypyruvate + NADH + H+ (R01513, EC 1.1.1.95). Catalysed by D-3-phosphoglycerate dehydrogenase / 2-oxoglutarate reductase: serA1 (BDP_1553).
2. 3-Phosphonooxypyruvate <=> O-Phospho-L-serine. O-Phospho-L-serine + 2-Oxoglutarate <=> 3-Phosphonooxypyruvate + L-Glutamate (R04173, EC 2.6.1.52). Catalysed by phosphoserine aminotransferase: BDP_0522.
3. O-Phospho-L-serine <=> L-Serine. O-Phospho-L-serine + H2O <=> L-Serine + Orthophosphate (R00582, EC 3.1.3.3). Catalysed by phosphoserine phosphatase: serB1 (BDP_0750).

Proline biosynthesis, glutamate => proline (module M00015, complete in this genome):
1. L-Glutamate <=> L-Glutamyl 5-phosphate. ATP + L-Glutamate <=> ADP + L-Glutamyl 5-phosphate (R00239, EC 2.7.2.11). Catalysed by glutamate 5-kinase: proB (BDP_0348).
2. L-Glutamyl 5-phosphate <=> L-Glutamate 5-semialdehyde. L-Glutamate 5-semialdehyde + Orthophosphate + NADP+ <=> L-Glutamyl 5-phosphate + NADPH + H+ (R03313, EC 1.2.1.41). Catalysed by glutamate-5-semialdehyde dehydrogenase: proA (BDP_1263).
3. L-Glutamate 5-semialdehyde <=> (S)-1-Pyrroline-5-carboxylate. L-Glutamate 5-semialdehyde <=> (S)-1-Pyrroline-5-carboxylate + H2O (R03314). Non-enzymatic.
4. (S)-1-Pyrroline-5-carboxylate <=> L-Proline. L-Proline + NADP+ <=> (S)-1-Pyrroline-5-carboxylate + NADPH + H+ (R01251, EC 1.5.1.2). Catalysed by pyrroline-5-carboxylate reductase: proC (BDP_0821).

UDP-Glc biosynthesis, Glc => UDP-Glc (module M00549, complete in this genome):
1. alpha-D-Glucose <=> alpha-D-Glucose 6-phosphate. Polyphosphate + alpha-D-Glucose <=> Polyphosphate + alpha-D-Glucose 6-phosphate (R02189, EC 2.7.1.63). Catalysed by polyphosphate glucokinase: BDP_1336.
2. alpha-D-Glucose 6-phosphate <=> D-Glucose 1-phosphate. D-Glucose 1-phosphate <=> alpha-D-Glucose 6-phosphate (R00959, EC 5.4.2.2). Catalysed by phosphoglucomutase: pgm (BDP_0481).
3. D-Glucose 1-phosphate <=> UDP-glucose. UTP + D-Glucose 1-phosphate <=> Diphosphate + UDP-glucose (R00289, EC 2.7.7.9). Catalysed by UTP--glucose-1-phosphate uridylyltransferase: BDP_1163.

Pentose phosphate pathway, archaea, fructose-6P => ribose-5P (module M00580, complete in this genome):
1. D-Fructose 6-phosphate <=> D-arabino-Hex-3-ulose 6-phosphate. D-arabino-Hex-3-ulose 6-phosphate <=> D-Fructose 6-phosphate (R05339, EC 5.3.1.27). Catalysed by 6-phospho-3-hexuloisomerase: BDP_0014.
2. D-arabino-Hex-3-ulose 6-phosphate <=> D-Ribulose 5-phosphate. D-Ribulose 5-phosphate + Formaldehyde <=> D-arabino-Hex-3-ulose 6-phosphate (R05338, EC 4.1.2.43). Catalysed by 3-hexulose-6-phosphate synthase: BDP_0013.
3. D-Ribulose 5-phosphate <=> D-Ribose 5-phosphate. Reaction R01056 (rpi), as in step 5 of module M00004.

Arginine biosynthesis, ornithine => arginine (module M00844, complete in this genome):
1. Carbamoyl phosphate + L-Ornithine <=> L-Citrulline. Carbamoyl phosphate + L-Ornithine <=> Orthophosphate + L-Citrulline (R01398, EC 2.1.3.3). Catalysed by ornithine carbamoyltransferase: argF (BDP_1292).
2. L-Citrulline + L-Aspartate <=> N-(L-Arginino)succinate. ATP + L-Citrulline + L-Aspartate <=> AMP + Diphosphate + N-(L-Arginino)succinate (R01954, EC 6.3.4.5). Catalysed by argininosuccinate synthase: argG (BDP_1290).
3. N-(L-Arginino)succinate <=> L-Arginine + Fumarate. N-(L-Arginino)succinate <=> Fumarate + L-Arginine (R01086, EC 4.3.2.1). Catalysed by argininosuccinate lyase: argH (BDP_1289).

Phosphate acetyltransferase-acetate kinase pathway, acetyl-CoA => acetate (module M00579, complete in this genome):
1. Acetyl-CoA <=> Acetyl phosphate. Acetyl-CoA + Orthophosphate <=> CoA + Acetyl phosphate (R00230, EC 2.3.1.8). Catalysed by phosphate acetyltransferase: pta (BDP_1007).
2. Acetyl phosphate <=> Acetate. ATP + Acetate <=> ADP + Acetyl phosphate (R00315, EC 2.7.2.1). Catalysed by acetate kinase: ackA (BDP_1008).

Glycogen degradation, glycogen => glucose-6P (module M00855, complete in this genome):
1. Starch <=> D-Glucose 1-phosphate. Starch + Orthophosphate <=> Amylose + D-Glucose 1-phosphate (R02111, EC 2.4.1.1). Catalysed by glycogen phosphorylase: BDP_0029; 4-alpha-glucanotransferase: malQ2 (BDP_0418), malQ1 (BDP_2201); pullulanase: BDP_1029, apuB (BDP_2195).
2. D-Glucose 1-phosphate <=> D-Glucose 6-phosphate (R08639, EC 5.4.2.2). Catalysed by phosphoglucomutase: pgm.

Tetrahydrofolate biosynthesis, GTP => THF (module M00126, partly present):
1. GTP <=> Formamidopyrimidine nucleoside triphosphate. GTP + H2O <=> Formamidopyrimidine nucleoside triphosphate (R00428, EC 3.5.4.16). Catalysed by GTP cyclohydrolase IA: BDP_0550.
2. Formamidopyrimidine nucleoside triphosphate <=> 2,5-Diaminopyrimidine nucleoside triphosphate. Formamidopyrimidine nucleoside triphosphate + H2O <=> 2,5-Diaminopyrimidine nucleoside triphosphate + Formate (R05046, EC 3.5.4.16). Catalysed by GTP cyclohydrolase IA: BDP_0550.
3. 2,5-Diaminopyrimidine nucleoside triphosphate <=> 2,5-Diamino-6-(5'-triphosphoryl-3',4'-trihydroxy-2'-oxopentyl)-amino-4-oxopyrimidine (R05048, EC 3.5.4.16). Catalysed by GTP cyclohydrolase IA: BDP_0550.
4. 2,5-Diamino-6-(5'-triphosphoryl-3',4'-trihydroxy-2'-oxopentyl)-amino-4-oxopyrimidine <=> 7,8-Dihydroneopterin 3'-triphosphate. 7,8-Dihydroneopterin 3'-triphosphate + H2O <=> 2,5-Diamino-6-(5'-triphosphoryl-3',4'-trihydroxy-2'-oxopentyl)-amino-4-oxopyrimidine (R04639, EC 3.5.4.16). Catalysed by GTP cyclohydrolase IA: BDP_0550.
5. 7,8-Dihydroneopterin 3'-triphosphate <=> Dihydroneopterin phosphate. Reaction R04638. No gene is listed for this step.
6. Dihydroneopterin phosphate <=> 7,8-Dihydroneopterin. Reaction R04621. No gene is listed for this step.
Alternative to steps 5-6: 7,8-Dihydroneopterin 3'-triphosphate <=> 7,8-Dihydroneopterin. 7,8-Dihydroneopterin 3'-triphosphate + 3 H2O <=> 7,8-Dihydroneopterin + 3 Orthophosphate (R04620, EC 3.1.3.1). Catalysed by alkaline phosphatase: BDP_2181.
7. 7,8-Dihydroneopterin <=> 6-(Hydroxymethyl)-7,8-dihydropterin. 7,8-Dihydroneopterin <=> Glycolaldehyde + 6-(Hydroxymethyl)-7,8-dihydropterin (R03504, EC 4.1.2.25). Catalysed by dihydroneopterin aldolase / 2-amino-4-hydroxy-6-hydroxymethyldihydropteridine diphosphokinase: BDP_0552.
8. 6-(Hydroxymethyl)-7,8-dihydropterin <=> 6-Hydroxymethyl-7,8-dihydropterin diphosphate. ATP + 6-(Hydroxymethyl)-7,8-dihydropterin <=> AMP + 6-Hydroxymethyl-7,8-dihydropterin diphosphate (R03503, EC 2.7.6.3). Catalysed by dihydroneopterin aldolase / 2-amino-4-hydroxy-6-hydroxymethyldihydropteridine diphosphokinase: BDP_0552.
9. From the product of step 7: 6-(Hydroxymethyl)-7,8-dihydropterin <=> Dihydropteroate. 6-(Hydroxymethyl)-7,8-dihydropterin + 4-Aminobenzoate <=> Dihydropteroate + H2O (R03066, EC 2.5.1.15). Catalysed by dihydropteroate synthase: folP (BDP_0551).
10. From the product of step 8: 6-Hydroxymethyl-7,8-dihydropterin diphosphate <=> Dihydropteroate. 6-Hydroxymethyl-7,8-dihydropterin diphosphate + 4-Aminobenzoate <=> Diphosphate + Dihydropteroate (R03067, EC 2.5.1.15). Catalysed by dihydropteroate synthase: folP.
11. Dihydropteroate <=> Dihydrofolate. ATP + Dihydropteroate + L-Glutamate <=> ADP + Orthophosphate + Dihydrofolate (R02237, EC 6.3.2.12, 6.3.2.17). Catalysed by dihydrofolate synthase / folylpolyglutamate synthase: folC (BDP_1525).
12. Dihydrofolate <=> Tetrahydrofolate. Tetrahydrofolate + NAD+ <=> Dihydrofolate + NADH + H+ (R00936, EC 1.5.1.3). Catalysed by dihydrofolate reductase: dfrA (BDP_0528). Alternatively: Tetrahydrofolate + NADP+ <=> Dihydrofolate + NADPH + H+ (R00939, EC 1.5.1.3). Catalysed by dihydrofolate reductase: dfrA.

Citrate cycle (TCA cycle, Krebs cycle) (module M00009, partly present):
1. Acetyl-CoA + Oxaloacetate <=> Citrate. Reaction R00351 (gltA), as in step 1 of module M00010.
2. Citrate <=> Isocitrate. Reaction R01325 (acn), as in step 2 of module M00010. Then: Reaction R01900 (acn), as in step 2 of module M00010. Alternatively: Reaction R01324 (acn), as in step 2 of module M00010.
3. Isocitrate <=> 2-Oxoglutarate. Reaction R01899 (icdA), as in step 3 of module M00010. Then: Reaction R00268 (icdA), as in step 3 of module M00010. Alternatively: Reaction R00267 (icdA), as in step 3 of module M00010.
4. 2-Oxoglutarate + Enzyme N6-(lipoyl)lysine => [Dihydrolipoyllysine-residue succinyltransferase] S-succinyldihydrolipoyllysine. Reaction R00621 then R03316 or R01700. No gene is listed for this step.
5. [Dihydrolipoyllysine-residue succinyltransferase] S-succinyldihydrolipoyllysine => Succinyl-CoA + Enzyme N6-(dihydrolipoyl)lysine. Reaction R02570. No gene is listed for this step.
6. Enzyme N6-(dihydrolipoyl)lysine <=> Enzyme N6-(lipoyl)lysine. Enzyme N6-(dihydrolipoyl)lysine + NAD+ <=> Enzyme N6-(lipoyl)lysine + NADH + H+ (R07618, EC 1.8.1.4). Catalysed by dihydrolipoyl dehydrogenase: pdhD (BDP_1305).
7. Succinyl-CoA <=> Succinate. ATP + Succinate + CoA <=> ADP + Orthophosphate + Succinyl-CoA (R00405, EC 6.2.1.5). Catalysed by succinyl-CoA synthetase alpha subunit: BDP_1171; succinyl-CoA synthetase beta subunit: BDP_1172.
8. Succinate <=> Fumarate. Quinone + Succinate <=> Hydroquinone + Fumarate (R02164, EC 1.3.5.1). Catalysed by succinate dehydrogenase flavoprotein subunit: sdhA (BDP_0804); succinate dehydrogenase iron-sulfur subunit: sdhB (BDP_0803).
9. Fumarate <=> (S)-Malate. Reaction R01082. No gene is listed for this step.
10. (S)-Malate <=> Oxaloacetate. Reaction R00342 or R00361. No gene is listed for this step.

Reductive pentose phosphate cycle (Calvin cycle) (module M00165, partly present):
1. CO2 + D-Ribulose 1,5-bisphosphate <=> 3-Phospho-D-glycerate. Reaction R00024. No gene is listed for this step.
2. 3-Phospho-D-glycerate <=> 3-Phospho-D-glyceroyl phosphate. Reaction R01512 (BDP_1136), as in step 3 of module M00002.
3. 3-Phospho-D-glyceroyl phosphate <=> D-Glyceraldehyde 3-phosphate. Reaction R01061 (gap), as in step 2 of module M00002.
4. D-Glyceraldehyde 3-phosphate <=> Glycerone phosphate. Reaction R01015 (BDP_1139), as in step 1 of module M00002.
5. D-Glyceraldehyde 3-phosphate + Glycerone phosphate <=> D-Fructose 1,6-bisphosphate. D-Fructose 1,6-bisphosphate <=> Glycerone phosphate + D-Glyceraldehyde 3-phosphate (R01068, EC 4.1.2.13). Catalysed by fructose-bisphosphate aldolase, class II: fba (BDP_0087).
6. D-Fructose 1,6-bisphosphate <=> D-Fructose 6-phosphate. Reaction R00762. No gene is listed for this step.
7. D-Fructose 6-phosphate + D-Glyceraldehyde 3-phosphate <=> D-Erythrose 4-phosphate + D-Xylulose 5-phosphate. Reaction R01067 (tkt), as in step 8 of module M00004.
8. D-Erythrose 4-phosphate + Glycerone phosphate <=> Sedoheptulose 1,7-bisphosphate. Sedoheptulose 1,7-bisphosphate <=> Glycerone phosphate + D-Erythrose 4-phosphate (R01829, EC 4.1.2.13). Catalysed by fructose-bisphosphate aldolase, class II: fba.
9. From the product of step 7: D-Erythrose 4-phosphate + D-Fructose 6-phosphate <=> Sedoheptulose 7-phosphate + D-Glyceraldehyde 3-phosphate. Reaction R08575 (BDP_1144), as in step 7 of module M00004.
10. From the product of step 8: Sedoheptulose 1,7-bisphosphate <=> Sedoheptulose 7-phosphate. Reaction R01845. No gene is listed for this step.
11. Sedoheptulose 7-phosphate + D-Glyceraldehyde 3-phosphate <=> D-Ribose 5-phosphate + D-Xylulose 5-phosphate. Reaction R01641 (tkt), as in step 6 of module M00004.
12. D-Ribose 5-phosphate <=> D-Ribulose 5-phosphate. Reaction R01056 (rpi), as in step 5 of module M00004.
13. From the product of step 11: D-Xylulose 5-phosphate <=> D-Ribulose 5-phosphate. Reaction R01529 (rpe1), as in step 4 of module M00004.
14. D-Ribulose 5-phosphate <=> D-Ribulose 1,5-bisphosphate. Reaction R01523. No gene is listed for this step.

Histidine biosynthesis, PRPP => histidine (module M00026, partly present):
1. 5-Phospho-alpha-D-ribose 1-diphosphate <=> 1-(5-Phospho-D-ribosyl)-ATP. 1-(5-Phospho-D-ribosyl)-ATP + Diphosphate <=> ATP + 5-Phospho-alpha-D-ribose 1-diphosphate (R01071, EC 2.4.2.17). Catalysed by ATP phosphoribosyltransferase: hisG (BDP_1187).
2. 1-(5-Phospho-D-ribosyl)-ATP <=> Phosphoribosyl-AMP. 1-(5-Phospho-D-ribosyl)-ATP + H2O <=> Phosphoribosyl-AMP + Diphosphate (R04035, EC 3.6.1.31). Catalysed by phosphoribosyl-ATP pyrophosphohydrolase: hisE (BDP_1188).
3. Phosphoribosyl-AMP <=> 5-(5-Phospho-D-ribosylaminoformimino)-1-(5-phosphoribosyl)-imidazole-4-carboxamide. Phosphoribosyl-AMP + H2O <=> 5-(5-Phospho-D-ribosylaminoformimino)-1-(5-phosphoribosyl)-imidazole-4-carboxamide (R04037, EC 3.5.4.19). Catalysed by phosphoribosyl-AMP cyclohydrolase: hisI (BDP_1194).
4. 5-(5-Phospho-D-ribosylaminoformimino)-1-(5-phosphoribosyl)-imidazole-4-carboxamide <=> N-(5'-Phospho-D-1'-ribulosylformimino)-5-amino-1-(5''-phospho-D-ribosyl)-4-imidazolecarboxamide (R04640, EC 5.3.1.16). Catalysed by phosphoribosyl isomerase A: hisA (BDP_1578).
5. N-(5'-Phospho-D-1'-ribulosylformimino)-5-amino-1-(5''-phospho-D-ribosyl)-4-imidazolecarboxamide <=> D-erythro-1-(Imidazol-4-yl)glycerol 3-phosphate. N-(5'-Phospho-D-1'-ribulosylformimino)-5-amino-1-(5''-phospho-D-ribosyl)-4-imidazolecarboxamide + L-Glutamine <=> D-erythro-1-(Imidazol-4-yl)glycerol 3-phosphate + 1-(5'-Phosphoribosyl)-5-amino-4-imidazolecarboxamide + L-Glutamate (R04558, EC 4.3.2.10). Catalysed by imidazole glycerol-phosphate synthase subunit HisF: hisF (BDP_1195); imidazole glycerol-phosphate synthase subunit HisH: hisH (BDP_1579).
6. D-erythro-1-(Imidazol-4-yl)glycerol 3-phosphate <=> 3-(Imidazol-4-yl)-2-oxopropyl phosphate. D-erythro-1-(Imidazol-4-yl)glycerol 3-phosphate <=> 3-(Imidazol-4-yl)-2-oxopropyl phosphate + H2O (R03457, EC 4.2.1.19). Catalysed by imidazoleglycerol-phosphate dehydratase: BDP_1581.
7. 3-(Imidazol-4-yl)-2-oxopropyl phosphate <=> L-Histidinol phosphate. L-Histidinol phosphate + 2-Oxoglutarate <=> 3-(Imidazol-4-yl)-2-oxopropyl phosphate + L-Glutamate (R03243, EC 2.6.1.9). Catalysed by histidinol-phosphate aminotransferase: hisC (BDP_1582).
8. L-Histidinol phosphate <=> L-Histidinol. Reaction R03013. No gene is listed for this step.
9. L-Histidinol <=> L-Histidinal. L-Histidinol + NAD+ <=> L-Histidinal + NADH + H+ (R03012, EC 1.1.1.23). Catalysed by histidinol dehydrogenase: BDP_1583.
10. L-Histidinal <=> L-Histidine. L-Histidinal + H2O + NAD+ <=> L-Histidine + NADH + H+ (R01163, EC 1.1.1.23). Catalysed by histidinol dehydrogenase: BDP_1583.

C5 isoprenoid biosynthesis, non-mevalonate pathway (module M00096, partly present):
1. D-Glyceraldehyde 3-phosphate + Pyruvate <=> 1-Deoxy-D-xylulose 5-phosphate. Pyruvate + D-Glyceraldehyde 3-phosphate <=> 1-Deoxy-D-xylulose 5-phosphate + CO2 (R05636, EC 2.2.1.7). Catalysed by 1-deoxy-D-xylulose-5-phosphate synthase: dxs (BDP_0712).
2. 1-Deoxy-D-xylulose 5-phosphate <=> 2-C-Methyl-D-erythritol 4-phosphate. 2-C-Methyl-D-erythritol 4-phosphate + NADP+ <=> 1-Deoxy-D-xylulose 5-phosphate + NADPH + H+ (R05688, EC 1.1.1.267). Catalysed by 1-deoxy-D-xylulose-5-phosphate reductoisomerase: ispC (BDP_1617).
3. 2-C-Methyl-D-erythritol 4-phosphate <=> 4-(Cytidine 5'-diphospho)-2-C-methyl-D-erythritol. 2-C-Methyl-D-erythritol 4-phosphate + CTP <=> 4-(Cytidine 5'-diphospho)-2-C-methyl-D-erythritol + Diphosphate (R05633, EC 2.7.7.60). Catalysed by 2-C-methyl-D-erythritol 4-phosphate cytidylyltransferase: ispD (BDP_0377), ispD (BDP_2050).
4. 4-(Cytidine 5'-diphospho)-2-C-methyl-D-erythritol <=> 2-Phospho-4-(cytidine 5'-diphospho)-2-C-methyl-D-erythritol. 4-(Cytidine 5'-diphospho)-2-C-methyl-D-erythritol + ATP <=> 2-Phospho-4-(cytidine 5'-diphospho)-2-C-methyl-D-erythritol + ADP (R05634, EC 2.7.1.148). Catalysed by 4-diphosphocytidyl-2-C-methyl-D-erythritol kinase: spE (BDP_2264).
5. 2-Phospho-4-(cytidine 5'-diphospho)-2-C-methyl-D-erythritol <=> 2-C-Methyl-D-erythritol 2,4-cyclodiphosphate. 2-Phospho-4-(cytidine 5'-diphospho)-2-C-methyl-D-erythritol <=> 2-C-Methyl-D-erythritol 2,4-cyclodiphosphate + CMP (R05637, EC 4.6.1.12). Catalysed by 2-C-methyl-D-erythritol 2,4-cyclodiphosphate synthase: ispF (BDP_0895).
6. 2-C-Methyl-D-erythritol 2,4-cyclodiphosphate <=> 1-Hydroxy-2-methyl-2-butenyl 4-diphosphate. 2-C-Methyl-D-erythritol 2,4-cyclodiphosphate + 2 Reduced ferredoxin <=> 1-Hydroxy-2-methyl-2-butenyl 4-diphosphate + H2O + 2 Oxidized ferredoxin (R08689, EC 1.17.7.1). Catalysed by (E)-4-hydroxy-3-methylbut-2-enyl-diphosphate synthase: ispG (BDP_1616). Alternatively: 1-Hydroxy-2-methyl-2-butenyl 4-diphosphate + H2O + Oxidized flavodoxin <=> 2-C-Methyl-D-erythritol 2,4-cyclodiphosphate + Reduced flavodoxin (R10859, EC 1.17.7.3). Catalysed by (E)-4-hydroxy-3-methylbut-2-enyl-diphosphate synthase: ispG.
7. 1-Hydroxy-2-methyl-2-butenyl 4-diphosphate <=> Isopentenyl diphosphate. 1-Hydroxy-2-methyl-2-butenyl 4-diphosphate + 2 Reduced ferredoxin + 2 H+ <=> Isopentenyl diphosphate + 2 Oxidized ferredoxin + H2O (R05884, EC 1.17.7.4). Catalysed by 4-hydroxy-3-methylbut-2-en-1-yl diphosphate reductase: ispH (BDP_1517).
8. Isopentenyl diphosphate <=> Dimethylallyl diphosphate. Reaction R01123. No gene is listed for this step.

Shikimate pathway, phosphoenolpyruvate + erythrose-4P => chorismate (module M00022, partly present):
1. Phosphoenolpyruvate + D-Erythrose 4-phosphate <=> 2-Dehydro-3-deoxy-D-arabino-heptonate 7-phosphate. Phosphoenolpyruvate + D-Erythrose 4-phosphate + H2O <=> 2-Dehydro-3-deoxy-D-arabino-heptonate 7-phosphate + Orthophosphate (R01826, EC 2.5.1.54). Catalysed by 3-deoxy-7-phosphoheptulonate synthase: aroG2 (BDP_0381), aroG1 (BDP_0382).
2. 2-Dehydro-3-deoxy-D-arabino-heptonate 7-phosphate <=> 3-Dehydroquinate. 2-Dehydro-3-deoxy-D-arabino-heptonate 7-phosphate <=> 3-Dehydroquinate + Orthophosphate (R03083, EC 4.2.3.4). Catalysed by shikimate kinase / 3-dehydroquinate synthase: aroB (BDP_1026).
3. 3-Dehydroquinate <=> 3-Dehydroshikimate. 3-Dehydroquinate <=> 3-Dehydroshikimate + H2O (R03084, EC 4.2.1.10). Catalysed by 3-dehydroquinate dehydratase II: aroQ (BDP_1027).
4. 3-Dehydroshikimate <=> Shikimate. Reaction R02413. No gene is listed for this step.
5. Shikimate <=> Shikimate 3-phosphate. ATP + Shikimate <=> ADP + Shikimate 3-phosphate (R02412, EC 2.7.1.71). Catalysed by shikimate kinase / 3-dehydroquinate synthase: aroB.
6. Shikimate 3-phosphate <=> 5-O-(1-Carboxyvinyl)-3-phosphoshikimate. Phosphoenolpyruvate + Shikimate 3-phosphate <=> Orthophosphate + 5-O-(1-Carboxyvinyl)-3-phosphoshikimate (R03460, EC 2.5.1.19). Catalysed by 3-phosphoshikimate 1-carboxyvinyltransferase: aroA (BDP_0996).
7. 5-O-(1-Carboxyvinyl)-3-phosphoshikimate <=> Chorismate. 5-O-(1-Carboxyvinyl)-3-phosphoshikimate <=> Chorismate + Orthophosphate (R01714, EC 4.2.3.5). Catalysed by chorismate synthase: aroC (BDP_1025).

Guanine ribonucleotide biosynthesis, IMP => GDP,GTP (module M00050, partly present):
1. IMP <=> Xanthosine 5'-phosphate. IMP + NAD+ + H2O <=> Xanthosine 5'-phosphate + NADH + H+ (R01130, EC 1.1.1.205). Catalysed by IMP dehydrogenase: guaB (BDP_0621), guaC (BDP_1206).
2. Xanthosine 5'-phosphate <=> GMP. ATP + Xanthosine 5'-phosphate + Ammonia <=> AMP + Diphosphate + GMP (R01230, EC 6.3.5.2). Catalysed by GMP synthase (glutamine-hydrolysing): BDP_0316, guaA (BDP_1005). Alternatively: ATP + Xanthosine 5'-phosphate + L-Glutamine + H2O <=> AMP + Diphosphate + GMP + L-Glutamate (R01231, EC 6.3.5.2). Catalysed by GMP synthase (glutamine-hydrolysing): BDP_0316, guaA.
3. GMP <=> GDP. ATP + GMP <=> ADP + GDP (R00332, EC 2.7.4.8). Catalysed by guanylate kinase: gmk (BDP_0741).
4. GDP <=> GTP. Reaction R00330. No gene is listed for this step.

Fatty acid biosynthesis, initiation (module M00082, partly present):
1. Acetyl-CoA <=> Malonyl-CoA. ATP + Acetyl-CoA + HCO3- <=> ADP + Orthophosphate + Malonyl-CoA (R00742, EC 6.4.1.2). Catalysed by acetyl-CoA/propionyl-CoA/long-chain acyl-CoA carboxylase, biotin carboxylase, biotin carboxyl carrier protein: BDP_0107, accC (BDP_0360).
2. Malonyl-CoA <=> Malonyl-[acyl-carrier protein]. Malonyl-CoA + Acyl-carrier protein <=> CoA + Malonyl-[acyl-carrier protein] (R01626, EC 2.3.1.-). Catalysed by fatty acid synthase, bacteria type: fas.
3. From the substrate of step 1: Acetyl-CoA <=> Acetyl-[acyl-carrier protein]. Acetyl-CoA + Acyl-carrier protein <=> CoA + Acetyl-[acyl-carrier protein] (R01624, EC 2.3.1.-). Catalysed by fatty acid synthase, bacteria type: fas.
4. Acetyl-[acyl-carrier protein] + Malonyl-[acyl-carrier protein] <=> Acetoacetyl-[acp]. Reaction R04355 (fas), as in step 1 of module M00083.

Adenine ribonucleotide degradation, AMP => Urate (module M00958, partly present):
1. AMP <=> IMP. Reaction R00181. No gene is listed for this step.
2. IMP <=> Inosine. IMP + H2O <=> Inosine + Orthophosphate (R01126, EC 3.1.3.5). Catalysed by 5'-nucleotidase: BDP_1244, BDP_1739.
3. From the substrate of step 1: AMP <=> Adenosine. AMP + H2O <=> Adenosine + Orthophosphate (R00183, EC 3.1.3.5). Catalysed by 5'-nucleotidase: BDP_1244, BDP_1739.
4. Adenosine <=> Inosine. Adenosine + H2O <=> Inosine + Ammonia (R01560, EC 3.5.4.4). Catalysed by purine-nucleoside/S-methyl-5'-thioadenosine phosphorylase / adenosine deaminase: BDP_0376.
5. Inosine <=> Hypoxanthine. Inosine + Orthophosphate <=> Hypoxanthine + alpha-D-Ribose 1-phosphate (R01863, EC 2.4.2.1). Catalysed by purine-nucleoside/S-methyl-5'-thioadenosine phosphorylase / adenosine deaminase: BDP_0376.
6. Hypoxanthine <=> Xanthine. Reaction R01768 or R01769. No gene is listed for this step.
7. Xanthine <=> Urate. Reaction R02103 or R02107. No gene is listed for this step.

Galactofuranan biosynthesis, decaprenyl phosphate + UDP-GlcNAc (+ dTDP-Rha/UDP-Galf) => GL-5 (module M00888, partly present):
1. Decaprenol phosphate + UDP-N-acetyl-D-glucosamine <=> GlcNAc-pyrophosphoryldecaprenol. UDP-N-acetyl-D-glucosamine + Decaprenol phosphate <=> UMP + GlcNAc-pyrophosphoryldecaprenol (R12075, EC 2.7.8.35). Catalysed by UDP-GlcNAc:undecaprenyl-phosphate/decaprenyl-phosphate GlcNAc-1-phosphate transferase: rfe (BDP_0611).
2. GlcNAc-pyrophosphoryldecaprenol + dTDP-L-rhamnose <=> Rhamnosyl-N-acetyl-glucosaminyl-decaprenyl diphosphate. Reaction R12077. No gene is listed for this step.
3. Rhamnosyl-N-acetyl-glucosaminyl-decaprenyl diphosphate + UDP-alpha-D-galactofuranose <=> Glycolipid 3. UDP-alpha-D-galactofuranose + Rhamnosyl-N-acetyl-glucosaminyl-decaprenyl diphosphate <=> UDP + Glycolipid 3 (R12078, EC 2.4.1.287). Catalysed by rhamnopyranosyl-N-acetylglucosaminyl-diphospho-decaprenol beta-1,3/1,4-galactofuranosyltransferase: rfbF (BDP_2041).
4. Glycolipid 3 <=> Glycolipid 4. UDP-alpha-D-galactofuranose + Glycolipid 3 <=> UDP + Glycolipid 4 (R12079, EC 2.4.1.287). Catalysed by rhamnopyranosyl-N-acetylglucosaminyl-diphospho-decaprenol beta-1,3/1,4-galactofuranosyltransferase: rfbF.
5. Glycolipid 4 <=> Glycolipid 5. UDP-alpha-D-galactofuranose + Glycolipid 4 <=> UDP + Glycolipid 5 (R12080, EC 2.4.1.288). Catalysed by galactofuranosylgalactofuranosylrhamnosyl-N-acetylglucosaminyl-diphospho-decaprenol beta-1,5/1,6-galactofuranosyltransferase: rfbF (BDP_2042), rfbF (BDP_2053).

Phenylalanine biosynthesis, chorismate => phenylpyruvate => phenylalanine (module M00024, partly present):
1. Chorismate <=> Prephenate (R01715, EC 5.4.99.5). Catalysed by chorismate mutase: tyrA (BDP_1979); chorismate mutase / prephenate dehydratase: pheA (BDP_1499).
2. Prephenate <=> Phenylpyruvate. Prephenate <=> Phenylpyruvate + H2O + CO2 (R01373, EC 4.2.1.51). Catalysed by chorismate mutase / prephenate dehydratase: pheA.
3. Phenylpyruvate <=> L-Phenylalanine. L-Phenylalanine + 2-Oxoglutarate <=> Phenylpyruvate + L-Glutamate (R00694, EC 2.6.1.1, 2.6.1.9). Catalysed by aspartate aminotransferase: aspC (BDP_0349); histidinol-phosphate aminotransferase: hisC; aspartate aminotransferase: BDP_0294.

Tyrosine biosynthesis, chorismate => HPP => tyrosine (module M00025, partly present):
1. Chorismate <=> Prephenate. Reaction R01715 (tyrA, pheA), as in step 1 of module M00024.
2. Prephenate <=> 3-(4-Hydroxyphenyl)pyruvate. Prephenate + NAD+ <=> 3-(4-Hydroxyphenyl)pyruvate + CO2 + NADH + H+ (R01728, EC 1.3.1.12). Catalysed by prephenate dehydrogenase: tyrA2 (BDP_1498).
3. 3-(4-Hydroxyphenyl)pyruvate <=> L-Tyrosine. L-Tyrosine + 2-Oxoglutarate <=> 3-(4-Hydroxyphenyl)pyruvate + L-Glutamate (R00734, EC 2.6.1.1, 2.6.1.9). Catalysed by aspartate aminotransferase: aspC; histidinol-phosphate aminotransferase: hisC; aspartate aminotransferase: BDP_0294.

C10-C20 isoprenoid biosynthesis, bacteria (module M00364, partly present):
1. Dimethylallyl diphosphate + Isopentenyl diphosphate <=> Geranyl diphosphate. Dimethylallyl diphosphate + Isopentenyl diphosphate <=> Diphosphate + Geranyl diphosphate (R01658, EC 2.5.1.1). Catalysed by geranylgeranyl diphosphate synthase, type I: idsA (BDP_1413).
2. Geranyl diphosphate + Isopentenyl diphosphate <=> trans,trans-Farnesyl diphosphate. Geranyl diphosphate + Isopentenyl diphosphate <=> Diphosphate + trans,trans-Farnesyl diphosphate (R02003, EC 2.5.1.10). Catalysed by geranylgeranyl diphosphate synthase, type I: idsA.
3. trans,trans-Farnesyl diphosphate + Isopentenyl diphosphate <=> Geranylgeranyl diphosphate. trans,trans-Farnesyl diphosphate + Isopentenyl diphosphate <=> Diphosphate + Geranylgeranyl diphosphate (R02061, EC 2.5.1.29). Catalysed by geranylgeranyl diphosphate synthase, type I: idsA.

Adenine ribonucleotide biosynthesis, IMP => ADP,ATP (module M00049, partly present):
1. IMP <=> N6-(1,2-Dicarboxyethyl)-AMP. GTP + IMP + L-Aspartate <=> GDP + Orthophosphate + N6-(1,2-Dicarboxyethyl)-AMP (R01135, EC 6.3.4.4). Catalysed by adenylosuccinate synthase: BDP_0089.
2. N6-(1,2-Dicarboxyethyl)-AMP <=> AMP. N6-(1,2-Dicarboxyethyl)-AMP <=> Fumarate + AMP (R01083, EC 4.3.2.2). Catalysed by adenylosuccinate lyase: purB.
3. AMP <=> ADP. ATP + AMP <=> 2 ADP (R00127, EC 2.7.4.3). Catalysed by adenylate kinase: adk (BDP_0452).
4. ADP <=> ATP. Reaction R00331. No gene is listed for this step.

Pyrimidine ribonucleotide biosynthesis, UMP => UDP/UTP,CDP/CTP (module M00052, partly present):
1. UMP <=> UDP. ATP + UMP <=> ADP + UDP (R00158, EC 2.7.4.22). Catalysed by uridylate kinase: pyrH (BDP_1199).
2. UDP <=> UTP. Reaction R00156. No gene is listed for this step.
3. UTP <=> CTP. ATP + UTP + Ammonia <=> ADP + Orthophosphate + CTP (R00571, EC 6.3.4.2). Catalysed by CTP synthase: pyrG (BDP_1030). Alternatively: ATP + UTP + L-Glutamine + H2O <=> ADP + Orthophosphate + CTP + L-Glutamate (R00573, EC 6.3.4.2). Catalysed by CTP synthase: pyrG.
4. CTP <=> CDP. Reaction R00570. No gene is listed for this step.

Isoleucine biosynthesis, pyruvate => 2-oxobutanoate (module M00535, partly present):
1. Pyruvate <=> (R)-2-Methylmalate. Reaction R07399. No gene is listed for this step.
2. (R)-2-Methylmalate <=> 2-Methylmaleate. (R)-2-Methylmalate <=> 2-Methylmaleate + H2O (R03896, EC 4.2.1.35). Catalysed by 3-isopropylmalate/(R)-2-methylmalate dehydratase large subunit: BDP_0268; 3-isopropylmalate/(R)-2-methylmalate dehydratase small subunit: leuD.
3. 2-Methylmaleate <=> D-erythro-3-Methylmalate. 2-Methylmaleate + H2O <=> D-erythro-3-Methylmalate (R03898, EC 4.2.1.35). Catalysed by 3-isopropylmalate/(R)-2-methylmalate dehydratase large subunit: BDP_0268; 3-isopropylmalate/(R)-2-methylmalate dehydratase small subunit: leuD.
4. D-erythro-3-Methylmalate <=> 2-Oxobutanoate. 2-Oxobutanoate + CO2 + NADH + H+ <=> D-erythro-3-Methylmalate + NAD+ (R00994, EC 1.1.1.85). Catalysed by 3-isopropylmalate dehydrogenase: leuB.

Trehalose biosynthesis, D-glucose-1P => trehalose (module M00565, partly present):
1. D-Glucose 1-phosphate <=> ADP-glucose. ATP + D-Glucose 1-phosphate <=> Diphosphate + ADP-glucose (R00948, EC 2.7.7.27). Catalysed by glucose-1-phosphate adenylyltransferase: glgC (BDP_1037).
2. ADP-glucose <=> Amylose. Reaction R02421. No gene is listed for this step.
3. Amylose <=> Starch (R02110, EC 2.4.1.18). Catalysed by 1,4-alpha-glucan branching enzyme: BDP_0893.
4. Starch <=> Maltodextrin. Starch + n H2O <=> (n+1) Maltodextrin (R11261, EC 3.2.1.68). Catalysed by isoamylase: glgX2 (BDP_0421), glgX (BDP_0994).
5. Maltodextrin <=> 1-alpha-D-[(1->4)-alpha-D-Glucosyl](n-1)-alpha-D-glucopyranoside. Reaction R01824. No gene is listed for this step.
6. 1-alpha-D-[(1->4)-alpha-D-Glucosyl](n-1)-alpha-D-glucopyranoside <=> alpha,alpha-Trehalose. Reaction R11256. No gene is listed for this step.

Cysteine biosynthesis, methionine => cysteine (module M00609, partly present):
1. L-Methionine <=> S-Adenosyl-L-methionine. Reaction R00177 (metK), as in step 1 of module M00035.
2. S-Adenosyl-L-methionine <=> S-Adenosyl-L-homocysteine. Reaction R10404. No gene is listed for this step.
3. S-Adenosyl-L-homocysteine <=> S-Ribosyl-L-homocysteine. S-Adenosyl-L-homocysteine + H2O <=> S-Ribosyl-L-homocysteine + Adenine (R00194, EC 3.2.2.9). Catalysed by adenosylhomocysteine nucleosidase: pfs (BDP_0383).
4. S-Ribosyl-L-homocysteine <=> L-Homocysteine. S-Ribosyl-L-homocysteine <=> (S)-4,5-Dihydroxypentane-2,3-dione + L-Homocysteine (R01291, EC 4.4.1.21). Catalysed by S-ribosylhomocysteine lyase: luxS (BDP_0675).
5. L-Homocysteine <=> L-Cystathionine. Reaction R10305. No gene is listed for this step.
6. L-Cystathionine <=> L-Cysteine. Reaction R01001. No gene is listed for this step.

Pyrimidine deoxyribonucleotide biosynthesis, UDP => dTTP (module M00938, partly present):
1. UDP <=> dUDP. Reaction R02018. No gene is listed for this step.
2. dUDP <=> dUTP. Reaction R02331. No gene is listed for this step.
3. dUTP <=> dUMP. dUTP + H2O <=> dUMP + Diphosphate (R02100, EC 3.6.1.23). Catalysed by dUTP diphosphatase: dut (BDP_1399).
4. dUMP <=> dTMP. dUMP + 5,10-Methylenetetrahydrofolate <=> Dihydrofolate + dTMP (R02101, EC 2.1.1.45). Catalysed by thymidylate synthase: thyA (BDP_0527).
5. dTMP <=> dTDP. ATP + dTMP <=> ADP + dTDP (R02094, EC 2.7.4.9). Catalysed by dTMP kinase: tmk (BDP_0250).
6. dTDP <=> dTTP. Reaction R02093. No gene is listed for this step.

Thiamine salvage pathway, HMP/HET => TMP (module M00899, partly present):
1. 5-(2-Hydroxyethyl)-4-methylthiazole <=> 4-Methyl-5-(2-phosphooxyethyl)thiazole. ATP + 5-(2-Hydroxyethyl)-4-methylthiazole <=> ADP + 4-Methyl-5-(2-phosphooxyethyl)thiazole (R04448, EC 2.7.1.50). Catalysed by hydroxyethylthiazole kinase: thiM (BDP_1597).
2. New starting compound: 4-Amino-5-hydroxymethyl-2-methylpyrimidine <=> 4-Amino-2-methyl-5-(phosphooxymethyl)pyrimidine. ATP + 4-Amino-5-hydroxymethyl-2-methylpyrimidine <=> ADP + 4-Amino-2-methyl-5-(phosphooxymethyl)pyrimidine (R03471, EC 2.7.1.49). Catalysed by hydroxymethylpyrimidine/phosphomethylpyrimidine kinase: thiD (BDP_1599).
3. 4-Amino-2-methyl-5-(phosphooxymethyl)pyrimidine <=> 4-Amino-5-hydroxymethyl-2-methylpyrimidine diphosphate. ATP + 4-Amino-2-methyl-5-(phosphooxymethyl)pyrimidine <=> ADP + 4-Amino-5-hydroxymethyl-2-methylpyrimidine diphosphate (R04509, EC 2.7.4.7). Catalysed by hydroxymethylpyrimidine/phosphomethylpyrimidine kinase: thiD.
4. 4-Amino-5-hydroxymethyl-2-methylpyrimidine diphosphate + 4-Methyl-5-(2-phosphooxyethyl)thiazole <=> Thiamin monophosphate. Reaction R03223. No gene is listed for this step.

Acylglycerol degradation (module M00098, partly present):
1. Triacylglycerol <=> 1,2-Diacyl-sn-glycerol. Triacylglycerol + H2O <=> 1,2-Diacyl-sn-glycerol + Fatty acid (R02250, EC 3.1.1.3). Catalysed by triacylglycerol lipase: BDP_0300.
2. 1,2-Diacyl-sn-glycerol <=> 1-Acylglycerol. 1,2-Diacyl-sn-glycerol + H2O <=> 1-Acylglycerol + Fatty acid (R02687, EC 3.1.1.3). Catalysed by triacylglycerol lipase: BDP_0300.
3. 1-Acylglycerol <=> Glycerol. Reaction R01351. No gene is listed for this step.

dTDP-L-Rha biosynthesis, Glc-1P => dTDP-L-Rha (module M00793, partly present):
1. D-Glucose 1-phosphate <=> dTDP-glucose. dTTP + D-Glucose 1-phosphate <=> Diphosphate + dTDP-glucose (R02328, EC 2.7.7.24). Catalysed by glucose-1-phosphate thymidylyltransferase: rmlA (BDP_1860).
2. dTDP-glucose <=> dTDP-4-oxo-6-deoxy-D-glucose. dTDP-glucose <=> dTDP-4-oxo-6-deoxy-D-glucose + H2O (R06513, EC 4.2.1.46). Catalysed by dTDP-glucose 4,6-dehydratase: rmlB (BDP_1862).
3. dTDP-4-oxo-6-deoxy-D-glucose <=> dTDP-4-dehydro-beta-L-rhamnose. Reaction R06514. No gene is listed for this step.
4. dTDP-4-dehydro-beta-L-rhamnose <=> dTDP-L-rhamnose. Reaction R02777. No gene is listed for this step.

Guanine ribonucleotide degradation, GMP => Urate (module M00959, partly present):
1. GMP <=> Guanosine. GMP + H2O <=> Guanosine + Orthophosphate (R01227, EC 3.1.3.5). Catalysed by 5'-nucleotidase: BDP_1244, BDP_1739.
2. Guanosine <=> Guanine. Guanosine + Orthophosphate <=> Guanine + alpha-D-Ribose 1-phosphate (R02147, EC 2.4.2.1). Catalysed by purine-nucleoside/S-methyl-5'-thioadenosine phosphorylase / adenosine deaminase: BDP_0376.
3. Guanine <=> Xanthine. Reaction R01676. No gene is listed for this step.
4. Xanthine <=> Urate. Reaction R02103 or R02107. No gene is listed for this step.

GDP-Man biosynthesis, Fru-6P => GDP-Man (module M01000, partly present):
1. D-Fructose 6-phosphate <=> D-Mannose 6-phosphate. D-Mannose 6-phosphate <=> D-Fructose 6-phosphate (R00772, EC 5.3.1.8). Catalysed by mannose-6-phosphate isomerase: BDP_0521.
2. D-Mannose 6-phosphate <=> D-Mannose 1-phosphate. Reaction R01818. No gene is listed for this step.
3. D-Mannose 1-phosphate <=> GDP-mannose. GTP + D-Mannose 1-phosphate <=> Diphosphate + GDP-mannose (R00885, EC 2.7.7.13). Catalysed by mannose-1-phosphate guanylyltransferase: BDP_0333.

Further reactions:
Propanoyl-CoA <=> (S)-Methylmalonyl-CoA. ATP + Propanoyl-CoA + HCO3- <=> ADP + Orthophosphate + (S)-Methylmalonyl-CoA (R01859, EC 6.4.1.3). Catalysed by propionyl-CoA carboxylase beta subunit: accD (BDP_0361); acetyl-CoA/propionyl-CoA/long-chain acyl-CoA carboxylase, biotin carboxylase, biotin carboxyl carrier protein: BDP_0107, accC.
Acetaldehyde <=> Acetyl-CoA. Acetaldehyde + CoA + NAD+ <=> Acetyl-CoA + NADH + H+ (R00228, EC 1.2.1.10). Catalysed by acetaldehyde dehydrogenase / alcohol dehydrogenase: adh2 (BDP_0426).
